GCA_900106755.1 (dienerlab/2026_strain_course): inulin degradation
Organism: an organism or community that the file does not name
5 reactions and 3 genes.

1. Raffinose fructohydrolase (rxn01737_c0), EC 3.2.1.26, 3.2.1.48
   H2O + Melitose => D-Fructose + Melibiose  (cytosol)
   Genes: FNNN01000004_1_102 or FNNN01000004_1_106 or FNNN01000008_1_39

2. Stachyose fructohydrolase (rxn02597_c0), EC 3.2.1.26, 3.2.1.48
   H2O + Stachyose => D-Fructose + Manninotriose  (cytosol)
   Genes: FNNN01000004_1_102 or FNNN01000004_1_106 or FNNN01000008_1_39

3. Sucrose 6-phosphate fructohydrolase (rxn02760_c0), EC 3.2.1.26, 3.2.1.48
   H2O + 6-Phosphosucrose => D-glucose-6-phosphate + D-Fructose  (cytosol)
   Genes: FNNN01000004_1_102 or FNNN01000004_1_106 or FNNN01000008_1_39

4. sucrose alpha-glucohydrolase (rxn15069_c0), EC 3.2.1.26, 3.2.1.48
   H2O + Sucrose => ALPHA-D-GLUCOSE + FRUCTOSE  (cytosol)
   Genes: FNNN01000004_1_102 or FNNN01000004_1_106 or FNNN01000008_1_39

5. R06102 (rxn15584_c0), EC 3.2.1.26, 3.2.1.48
   H2O + 6-Phosphosucrose => 6-O-phosphonato-alpha-D-glucopyranose + FRUCTOSE  (cytosol)
   Genes: FNNN01000004_1_102 or FNNN01000004_1_106 or FNNN01000008_1_39